Peptidoglycan biosynthesis in Sphingopyxis fribergensis
Subsystem of KBase model GCF_000803645.1, a genome-scale metabolic model of Sphingopyxis fribergensis. It holds 7 reactions and 4 genes.
The model file names no subsystems; reactions are grouped by the subsystem or pathway that their identifiers have in BiGG, VMH, KEGG or MetaCyc, so a group may be only a fragment of its pathway.

1. Undecaprenyl-diphosphate phosphohydrolase, EC 3.6.1.27
   H2O + Bactoprenyl diphosphate => Phosphate + 2 H+ + Undecaprenylphosphate  (cytosol)
   Genes: SKP52_RS14170
   KEGG R05627

2. UDPMurAc(oyl-L-Ala-D-gamma-Glu-L-Lys-D-Ala-D-Ala):undecaprenyl-phosphate phospho-N-acetylmuramoyl-pentapeptide-transferase, EC 2.7.8.13
   Undecaprenylphosphate + UDPMurAc(oyl-L-Ala-D-gamma-Glu-L-Lys-D-Ala-D-Ala) <=> UMP + MurAc(oyl-L-Ala-D-gamma-Glu-L-Lys-D-Ala-D-Ala)-diphospho- undecaprenol  (cytosol)
   Genes: SKP52_RS14655
   KEGG R05629

3. UDP-N-acetylmuramoyl-L-alanyl-gamma-D-glutamyl-meso-2,6-diaminopimeloyl-D-alanyl-D-alanine:undecaprenyl-phosphate phospho-N-acetylmuramoyl-pentapeptide-transferase, EC 2.7.8.13
   Undecaprenylphosphate + UDP-N-acetylmuramoyl-L-alanyl-D-glutamyl-6-carboxy-L-lysyl-D-alanyl- D-alanine <=> UMP + Undecaprenyl-diphospho-N-acetylmuramoyl-L-alanyl-D-glutamyl-meso-2-6-diaminopimeloyl-D-alanyl-D-alanine  (cytosol)
   Genes: SKP52_RS14655
   KEGG R05630

4. UDP-N-acetyl-D-glucosamine:undecaprenyl-diphospho-N-acetylmuramoyl-L-alanyl-gamma-D-glutamyl-meso-2,6-diaminopimeloyl-D-alanyl-D-alanine 4-beta-N-acetylglucosaminlytransferase, EC 2.4.1.227
   UDP-N-acetylglucosamine + Undecaprenyl-diphospho-N-acetylmuramoyl-L-alanyl-D-glutamyl-meso-2-6-diaminopimeloyl-D-alanyl-D-alanine <=> UDP + Undecaprenyl-diphospho-N-acetylmuramoyl--N-acetylglucosamine-L-ala-D-glu-meso-2-6-diaminopimeloyl-D-ala-D-ala  (cytosol)
   Genes: SKP52_RS14640
   KEGG R05032

5. Undecaprenyl-diphospho-N-acetylmuramoyl-(N-acetylglucosamine)-, EC 6.3.1.2
   ATP + NH3 + Undecaprenyl-diphospho-N-acetylmuramoyl--N-acetylglucosamine-L-ala-D-glu-meso-2-6-diaminopimeloyl-D-ala-D-ala => ADP + Phosphate + H+ + Undecaprenyl-diphospho-N-acetylmuramoyl-(N-acetylglucosamine)-L-alanyl-D-glutaminyl-meso-2,6-diaminopimeloyl-D-alanyl-D-alanine  (cytosol)
   Genes: SKP52_RS17685

6. UDP-N-acetyl-D-glucosamine:N-acetyl-alpha-D-muramyl(oyl-L-Ala-gamma-D-Glu-L-Lys-D-Ala-D-Ala)-diphosphoundecaprenol 4-beta-N-acetylglucosaminlytransferase, EC 2.4.1.227
   UDP-N-acetylglucosamine + MurAc(oyl-L-Ala-D-gamma-Glu-L-Lys-D-Ala-D-Ala)-diphospho- undecaprenol <=> UDP + Undecaprenyl-diphospho-N-acetylmuramoyl-(N-acetylglucosamine)-L-alanyl-gamma-D-glutamyl-L-lysyl-D-alanyl-D-alanine  (cytosol)
   Genes: SKP52_RS14640
   KEGG R05662

7. Undecaprenyl-diphospho-N-acetylmuramoyl-(N-acetylglucosamine)-L-alanyl-gamma-D-glutamyl-L-lysyl-D-alanyl-D-alanine:ammonia ligase (ADP-forming), EC 6.3.5.-
   ATP + NH3 + Undecaprenyl-diphospho-N-acetylmuramoyl-(N-acetylglucosamine)-L-alanyl-gamma-D-glutamyl-L-lysyl-D-alanyl-D-alanine => ADP + Phosphate + H+ + Undecaprenyl-diphospho-N-acetylmuramoyl-(N-acetylglucosamine)-L-alanyl-D-isoglutaminyl-L-lysyl-D-alanyl-D-alanine  (cytosol)
   Genes: SKP52_RS17685
   KEGG R05030

Genes: SKP52_RS14640, SKP52_RS14655, SKP52_RS17685, SKP52_RS14170